De Novo Triacylglycerol Biosynthesis TG(8:0/16:0/i-15:0) (SMP0102830, PW103870)

Organism: Mus musculus
Category: Metabolite Pathway / Metabolic
Propagated by homology from SMP0037244

Reactions
1. NADH + Dihydroxyacetone phosphate + Hydrogen Ion => NAD + Glycerol 3-phosphate; enzyme: Glycerol-3-phosphate dehydrogenase [NAD(+)], cytoplasmic (Gpd1)
2. Octanoyl-CoA + Glycerol 3-phosphate => Coenzyme A + LPA(8:0/0:0); enzyme: Glycerol-3-phosphate acyltransferase 1, mitochondrial (Gpam)
3. Transport: LPA(8:0/0:0) [Mitochondrial Outer Membrane] => LPA(8:0/0:0) [Endoplasmic Reticulum Membrane]
4. LPA(8:0/0:0) + Palmityl-CoA => Coenzyme A + PA(8:0/16:0); enzyme: 1-acyl-sn-glycerol-3-phosphate acyltransferase beta (Agpat2)
5. Water + PA(8:0/16:0) => DG(8:0/16:0/0:0) + Phosphate; enzyme: Phosphatidate phosphatase LPIN1 (Lpin1)
6. Isopentadecanoyl-CoA + DG(8:0/16:0/0:0) => Coenzyme A + TG(8:0/16:0/i-15:0); enzyme: Diacylglycerol O-acyltransferase 1 (Dgat1)

Linked pathways
Glycolysis via Dihydroxyacetone phosphate

Proteins
Diacylglycerol O-acyltransferase 1 (Dgat1, Q9Z2A7); Glycerol-3-phosphate acyltransferase 1, mitochondrial (Gpam, Q61586); Phosphatidate phosphatase LPIN1 (Lpin1, Q91ZP3); 1-acyl-sn-glycerol-3-phosphate acyltransferase beta (Agpat2, Q8K3K7); Glycerol-3-phosphate dehydrogenase [NAD(+)], cytoplasmic (Gpd1, P13707)

Metabolites
Coenzyme A; DG(8:0/16:0/0:0); Dihydroxyacetone phosphate; Glycerol 3-phosphate; Hydrogen Ion; Isopentadecanoyl-CoA; LPA(8:0/0:0); NAD; NADH; Octanoyl-CoA; PA(8:0/16:0); Palmityl-CoA; Phosphate; TG(8:0/16:0/i-15:0); Water

Description
A triglyceride (TG, triacylglycerol, TAG, or triacylglyceride) is an ester derived from glycerol and three fatty acids. Triglycerides are the main constituents of body fat in humans and other animals, as well as vegetable fat. They are also present in the blood to enable the bidirectional transference of adipose fat and blood glucose from the liver, and are a major component of human skin oils (Wikipedia). De novo biosynthesis of triglycerides is also known as the phosphatidic acid pathway, and it is mainly associated with the liver and adipose tissue. All membrane-localized enzymes are coloured dark green in the image. First, dihydroxyacetone phosphate (or glycerone phosphate) from glycolysis is used by the cytosolic enzyme glycerol-3-phosphate dehydrogenase [NAD(+)] to synthesize sn-glycerol 3-phosphate. Second, the mitochondrial outer membrane enzyme glycerol-3-phosphate acyltransferase esterifies an acyl-group to the sn-1 position of sn-glycerol 3-phosphate to form 1-acyl-sn-glycerol 3-phosphate (lysophosphatidic acid or LPA). The next three steps are localized to the endoplasmic reticulum membrane. The enzyme 1-acyl-sn-glycerol-3-phosphate acyltransferase converts LPA into phosphatidic acid (1,2-diacyl-sn-glycerol 3-phosphate) by esterifying an acyl-group to the sn-2 position of the glycerol backbone. Next, magnesium-dependent phosphatidate phosphatase catalyzes the conversion of phosphatidic acid into diacylglycerol. Last, the enzyme diacylglycerol O-acyltransferase synthesizes triacylglycerol from diacylglycerol and a fatty acyl-CoA.

References
PMID 8944226, PMID 3027100, PMID 3755721, PMID 3015943, PMID 11792863, PMID 11138012, PMID 16141072